# Pantothenate and CoA biosynthesis - Halomonas sp. H10-59
KEGG pathway hahq00770
Organism: Halomonas sp. H10-59 (Prokaryotes > Bacteria > other Gammaproteobacteria > Oceanospirillales)
The steps and any description are KEGG's general ones. This genome's genes are matched to them by orthology.
Only part of this genome's gene assignments is listed here.
Class: Metabolism > Metabolism of cofactors and vitamins

## Reactions
* Pantetheine 4'-phosphate <=> Dephospho-CoA. Dephospho-CoA + H2O <=> Pantetheine 4'-phosphate + AMP (R03036, EC 3.6.1.9). Catalysed by nucleoside triphosphate diphosphatase: mazG (NFG57_07910).
* Pyruvate => (S)-2-Acetolactate. (S)-2-Acetolactate + CO2 <=> 2 Pyruvate (R00226, EC 2.2.1.6). Catalysed by acetolactate synthase I/II/III large subunit: NFG57_17810; acetolactate synthase I/III small subunit: ilvN (NFG57_17805).
